# Cardiolipin Biosynthesis CL(16:1(9Z)/16:0/22:5(7Z,10Z,13Z,16Z,19Z)/16:1(9Z)) (SMP0092989, PW094010)

Organism: Rattus norvegicus
Category: Metabolic

## Summary
Cardiolipin (CL) is an important component of the inner mitochondrial membrane where it constitutes about 20% of the total lipid composition. It is essential for the optimal function of numerous enzymes that are involved in mitochondrial energy metabolism (Wikipedia). Cardiolipin biosynthesis occurs mainly in the mitochondria, but there also exists an alternative synthesis route for CDP-diacylglycerol that takes place in the endoplasmic reticulum. This second route may supplement this pathway. All membrane-localized enzymes are coloured dark green in the image. First, dihydroxyacetone phosphate (or glycerone phosphate) from glycolysis is used by the cytosolic enzyme glycerol-3-phosphate dehydrogenase [NAD(+)] to synthesize sn-glycerol 3-phosphate. Second, the mitochondrial outer membrane enzyme glycerol-3-phosphate acyltransferase esterifies an acyl-group to the sn-1 position of sn-glycerol 3-phosphate to form 1-acyl-sn-glycerol 3-phosphate (lysophosphatidic acid or LPA). Third, the enzyme 1-acyl-sn-glycerol-3-phosphate acyltransferase converts LPA into phosphatidic acid (PA or 1,2-diacyl-sn-glycerol 3-phosphate) by esterifying an acyl-group to the sn-2 position of the glycerol backbone. PA is then transferred to the inner mitochondrial membrane to continue cardiolipin synthesis. Fourth, magnesium-dependent phosphatidate cytidylyltransferase catalyzes the conversion of PA into CDP-diacylglycerol. Fifth, CDP-diacylglycerol--glycerol-3-phosphate 3-phosphatidyltransferase synthesizes phosphatidylglycerophosphate (PGP). Sixth, phosphatidylglycerophosphatase and protein-tyrosine phosphatase dephosphorylates PGP to form phosphatidylglycerol (PG). Last, cardiolipin synthase catalyzes the synthesis of cardiolipin by transferring a phosphatidyl group from a second CDP-diacylglycerol to PG. It requires a divalent metal cation cofactor.

## Steps
1. NADH + Dihydroxyacetone phosphate + Hydrogen Ion => NAD + Glycerol 3-phosphate; catalyst: Glycerol-3-phosphate dehydrogenase [NAD(+)], cytoplasmic (Gpd1l)
2. Palmitoleyl-CoA + Glycerol 3-phosphate => Coenzyme A + LPA(16:1(9Z)/0:0); catalyst: Glycerol-3-phosphate acyltransferase 2, mitochondrial (Gpat2)
3. LPA(16:1(9Z)/0:0) + Palmityl-CoA => Coenzyme A + PA(16:1(9Z)/16:0); catalyst: 1-acylglycerol-3-phosphate O-acyltransferase 1
4. Transport: PA(16:1(9Z)/16:0) [Mitochondrial Outer Membrane] => PA(16:1(9Z)/16:0) [Mitochondrial Inner Membrane]
5. Cytidine triphosphate + PA(16:1(9Z)/16:0) => CDP-DG(16:1(9Z)/16:0) + Pyrophosphate; catalyst: Phosphatidate cytidylyltransferase (Cds2); EC 2.7.7.41
6. CDP-DG(16:1(9Z)/16:0) + Glycerol 3-phosphate => Cytidine monophosphate + PGP(16:1(9Z)/16:0); catalyst: CDP-diacylglycerol--glycerol-3-phosphate 3-phosphatidyltransferase (Pgs1); EC 2.7.8.5
7. PGP(16:1(9Z)/16:0) + Water => PG(16:1(9Z)/16:0) + Phosphate; catalyst: Phosphatidylglycerophosphatase and protein-tyrosine phosphatase 1 (Ptpmt1)
8. PG(16:1(9Z)/16:0) + CDP-DG(22:5(7Z,10Z,13Z,16Z,19Z)/16:1(9Z)) => Cytidine monophosphate + CL(16:1(9Z)/16:0/22:5(7Z,10Z,13Z,16Z,19Z)/16:1(9Z)); catalyst: Cardiolipin synthase (CMP-forming) (Crls1)

## Linked pathways
Glycolysis via Dihydroxyacetone phosphate

## Proteins
Phosphatidate cytidylyltransferase (Cds2, G3V8W2); Phosphatidylglycerophosphatase and protein-tyrosine phosphatase 1 (Ptpmt1, G3V7B6); CDP-diacylglycerol--glycerol-3-phosphate 3-phosphatidyltransferase (Pgs1, D4A5W8); Cardiolipin synthase (CMP-forming) (Crls1, Q5U2V5); Glycerol-3-phosphate dehydrogenase [NAD(+)] (Gpd1l, D3ZAP9); Glycerol-3-phosphate acyltransferase 2, mitochondrial (Gpat2, D3ZI76); 1-acylglycerol-3-phosphate O-acyltransferase 1

## Metabolites
CDP-DG(16:1(9Z)/16:0); CDP-DG(22:5(7Z,10Z,13Z,16Z,19Z)/16:1(9Z)); CL(16:1(9Z)/16:0/22:5(7Z,10Z,13Z,16Z,19Z)/16:1(9Z)); Coenzyme A; Cytidine monophosphate; Cytidine triphosphate; Dihydroxyacetone phosphate; Glycerol 3-phosphate; Hydrogen Ion; LPA(16:1(9Z)/0:0); NAD; NADH; PA(16:1(9Z)/16:0); PG(16:1(9Z)/16:0); PGP(16:1(9Z)/16:0); Palmitoleyl-CoA; Palmityl-CoA; Phosphate; Pyrophosphate; Water